1752-0509-4-140-s5 (pvilaca/metabolicmodels): Arginine and Proline Metabolism
Organism: Mus musculus
33 reactions and 30 genes.

- S-Adenosyl-L-methionine + H+ -> S-Adenosylmethioninamine + CO2 in the cytosol. Adenosylmethionine decarboxylase (EC 4.1.1.50), no gene assigned.
- arg-L(m) + H+ -> Agmatine + CO2 in the mitochondrion. Arginine decarboxylase, mitochondrial (EC 4.1.1.19), encoded by Azin2.
- Agmatine + H2O -> Putrescine + Urea CH4N2O in the mitochondrion. Agmatinase (m) (EC 3.5.3.11), encoded by Agmat.
- O2 + pro-D(x) -> 1-Pyrroline-2-carboxylate + H+ + Hydrogen peroxide in the peroxisome. D-proline oxidase, perixosomal (EC 1.4.3.3), encoded by Dao.
- L-Glutamate 5-semialdehyde <-> 1-Pyrroline-5-carboxylate + H+ + H2O in the mitochondrion. L glutamate 5 semialdehyde dehydratase  reversible  mitochondrial, no gene assigned.
- 1-Pyrroline-5-carboxylate + 2 H+ + Nicotinamide adenine dinucleotide phosphate - reduced -> Nicotinamide adenine dinucleotide phosphate + pro-L(m) in the mitochondrion. Pyrroline-5-carboxylate reductase, mitochondria (EC 1.5.1.2), encoded by (Pycr1) or (Pycr1).
- Nicotinamide adenine dinucleotide + pro-L(m) -> 1-Pyrroline-5-carboxylate + 2 H+ + Nicotinamide adenine dinucleotide - reduced in the mitochondrion. Proline oxidase  NAD   mitochondrial (EC 1.5.1.2, 1.5.99.8), encoded by Prodh.
- 1-Pyrroline-5-carboxylate + 2 H+ + Nicotinamide adenine dinucleotide - reduced -> Nicotinamide adenine dinucleotide + pro-L(m) in the mitochondrion. Pyrroline-5-carboxylate reductase (m) (EC 1.5.1.2, 1.5.99.8), encoded by (Pycr1) or (Pycr1).
- Flavin adenine dinucleotide oxidized + pro-L(m) -> 1-Pyrroline-5-carboxylate + Flavin adenine dinucleotide reduced + H+ in the mitochondrion. Proline dehydrogenase (m) (EC 1.5.-.-, 1.5.99.8), encoded by Prodh.
- 4hpro-LT(m) + Nicotinamide adenine dinucleotide -> L 1 Pyrroline 3 hydroxy 5 carboxylate C5H6NO3 + 2 H+ + Nicotinamide adenine dinucleotide - reduced in the mitochondrion. L hydroxyproline dehydrogenase  NAD   mitochondrial (EC 1.5.1.12, 1.5.1.2), encoded by (Aldh4a1) or (Aldh4a1).
- L 1 Pyrroline 3 hydroxy 5 carboxylate C5H6NO3 + 2 H2O + Nicotinamide adenine dinucleotide -> L erythro 4 Hydroxyglutamate C5H8NO5 + H+ + Nicotinamide adenine dinucleotide - reduced in the mitochondrion. L 1 pyrroline 3 hydroxy 5 carboxylate dehydrogenase (EC 1.2.1.88, 1.5.1, 1.5.1.12), encoded by (Aldh4a1) or (Aldh4a1).
- L 4 Hydroxyglutamate semialdehyde C5H9NO4 + H2O + Nicotinamide adenine dinucleotide <-> L erythro 4 Hydroxyglutamate C5H8NO5 + 2 H+ + Nicotinamide adenine dinucleotide - reduced in the mitochondrion. L 4 hydroxyglutamate semialdehyde dehydrogenase  mitochondrial (EC 1.2.1, 1.2.1.88), encoded by (Aldh4a1) or (Aldh4a1).
- L erythro 4 Hydroxyglutamate C5H8NO5 + Oxaloacetate -> 4 Hydroxy 2 oxoglutarate C5H4O6 + asp-L(m) in the mitochondrion. L-erythro-4-Hydroxyglutamate:2-oxoglutarate aminotransferase 2, mitochondrial, encoded by Got2.
- 4 Hydroxy 2 oxoglutarate C5H4O6 <-> Glyoxylate + Pyruvate in the mitochondrion. 2-dehydro-3-deoxy-phosphogluconate aldolase, mitochondrial (EC 4.1.3.16, 4.1.3.42), no gene assigned.
- 2-Oxoglutarate + L erythro 4 Hydroxyglutamate C5H8NO5 -> 4 Hydroxy 2 oxoglutarate C5H4O6 + glu-L(m) in the mitochondrion. L erythro 4 Hydroxyglutamate2 oxoglutarate aminotransferase  mitochondrial (EC 2.6.1.23), encoded by Got2.
- L 1 Pyrroline 3 hydroxy 5 carboxylate C5H6NO3 + H+ + H2O <-> L 4 Hydroxyglutamate semialdehyde C5H9NO4 in the mitochondrion. L 1 Pyrroline 3 hydroxy 5 carboxylate spontaneous conversion to L 4 Hydroxyglutamate semialdehyde  mitochondrial, no gene assigned.
- 5-Methylthioadenosine + Phosphate -> 5-Methylthio-5-deoxy-D-ribose 1-phosphate + Adenine in the cytosol. 5  methylthioadenosine phosphorylase (EC 2.4.2.28), encoded by Mtap.
- 5-Methylthio-5-deoxy-D-ribose 1-phosphate <-> 5-Methylthio-5-deoxy-D-ribulose 1-phosphate in the cytosol. 5-methylthioribose-1-phosphate isomerase (EC 5.3.1.23), no gene assigned.
- 5-Methylthio-5-deoxy-D-ribulose 1-phosphate -> 2,3-diketo-5-methylthio-1-phosphopentane + H2O in the cytosol. 5-Methylthio-5-deoxy-D-ribulose 1-phosphate dehydratase (EC 4.2.1.109), no gene assigned.
- 2,3-diketo-5-methylthio-1-phosphopentane + H2O + O2 -> 2-keto-4-methylthiobutyrate + Formate + 2 H+ + Phosphate in the cytosol. 2,3-diketo-5-methylthio-1-phosphopentane degradation reaction, no gene assigned.
- 2-keto-4-methylthiobutyrate + gln-L(c) + H+ -> glu-L(c) + met-L(c) in the cytosol. 2-keto-4-methylthiobutyrate transamination, no gene assigned.
- 2-keto-4-methylthiobutyrate + glu-L(c) -> 2-Oxoglutarate + met-L(c) in the cytosol. 2-keto-4-methylthiobutyrate transamination (EC 2.6.1.5, 2.6.1.57), no gene assigned.
- 2-Oxoglutarate + L erythro 4 Hydroxyglutamate C5H8NO5 -> 4 Hydroxy 2 oxoglutarate C5H4O6 + glu-L(c) in the cytosol. L erythro 4 Hydroxyglutamate2 oxoglutarate aminotransferase (EC 2.6.1.23), encoded by Got1.
- H2O + N4 Acetylaminobutanal C6H11NO2 + Nicotinamide adenine dinucleotide -> 4 Acetamidobutanoate C6H10NO3 + 2 H+ + Nicotinamide adenine dinucleotide - reduced in the mitochondrion. N4-Acetylaminobutanal:NAD+ oxidoreductase (m) (EC 1.2.1.3), encoded by (Aldh2) or (Aldh4a1) or (Aldh1b1).
- arg-L(c) + H+ + Nicotinamide adenine dinucleotide phosphate - reduced + O2 -> H2O + Nicotinamide adenine dinucleotide phosphate + N-(omega)-Hydroxyarginine in the cytosol. L-Arginine,NADPH:oxygen oxidoreductase (N-(omega)-hydroxyarginine-forming) (EC 1.14.13.39), encoded by (Nos3) or or (Nos1) or (Nos2) or (Nos2) or.
- Nicotinamide adenine dinucleotide phosphate - reduced + 2 N-(omega)-Hydroxyarginine + 2 O2 -> 2 citr-L(c) + H+ + 2 H2O + Nicotinamide adenine dinucleotide phosphate + 2 Nitric oxide in the cytosol. Nitric Oxide Synthase (NO forming) (EC 1.14.13.39), encoded by (Nos3) or or (Nos1) or (Nos2) or (Nos2) or.
- Nicotinamide adenine dinucleotide + pro-L(c) -> 1-Pyrroline-5-carboxylate + 2 H+ + Nicotinamide adenine dinucleotide - reduced in the cytosol. Proline oxidase  L proline  NAD (EC 1.5.1.2, 1.5.99.8), encoded by Prodh2.
- 2-Oxoglutarate + O2 + pro-L(r) -> 4hpro-LT(r) + CO2 + Succinate in the endoplasmic reticulum. L-Proline,2-oxoglutarate:oxygen oxidoreductase (4-hydroxylating) (ER) (EC 1.14.11, 1.14.11.2), encoded by (P4ha1) and (P4hb) or (P4ha2) and (P4hb).
- Flavin adenine dinucleotide oxidized + pro-L(c) -> 1-Pyrroline-5-carboxylate + Flavin adenine dinucleotide reduced + H+ in the cytosol. Proline dehydrogenase (EC 1.5.-.-, 1.5.99.8), encoded by Prodh2.
- Acetyl-CoA + Putrescine -> N Acetylputrescine C6H15N2O + Coenzyme A + H+ in the cytosol. Putrescine acetyltransferase (EC 2.3.1.57), encoded by (Sat1) or (Sat2).
- N Acetylputrescine C6H15N2O + H2O + O2 -> Hydrogen peroxide + N4 Acetylaminobutanal C6H11NO2 + Ammonium in the cytosol. N acetylputrescine oxygen oxireductase  deaminating (EC 1.4.3.4), encoded by (Maoa) or (Maob).
- H2O + N4 Acetylaminobutanal C6H11NO2 + Nicotinamide adenine dinucleotide -> 4 Acetamidobutanoate C6H10NO3 + 2 H+ + Nicotinamide adenine dinucleotide - reduced in the cytosol. N4 AcetylaminobutanalNAD oxidoreductase (EC 1.2.1.3), encoded by (Aldh1a2) or (Aldh7a1) or (Aldh1a1) or (Aldh3a2) or (Aldh1a2) or (Aldh9a1) or (Aldh1a2).
- H2O + O2 + Putrescine -> 4-Aminobutanal + Hydrogen peroxide + Ammonium in the cytosol. Putrescine:oxygen oxidoreductase (deaminating) (EC 1.4.3.10, 1.4.3.22, 1.4.3.6), encoded by (Aoc1) or (Aoc2) or (Aoc3) or (Aoc2).